A KEGG organism pathway
Organism: Streptomyces sp. PBH53 (Prokaryotes > Bacteria > Actinomycetota > Streptomyces)
Genes are placed on KEGG's reference pathway by orthology. The organism may not use every step.

Reaction sequence 1 (genes listed for only part of it)
1. L-Lysine => Cadaverine. L-Lysine <=> Cadaverine + CO2 (R00462, EC 4.1.1.18). Catalysed by lysine decarboxylase: QR97_06945.
2. Cadaverine => N-Hydroxycadaverine. Cadaverine + FADH2 + Oxygen <=> N-Hydroxycadaverine + FAD + H2O (R13598, EC 1.14.13.-). Catalysed by putrescine/cadaverine/1,3-diaminopropane N-hydroxylase: QR97_06950, QR97_27370.
3. N-Hydroxycadaverine => N1-Hydroxy-N1-succinylcadaverine. N-Hydroxycadaverine + Succinyl-CoA <=> N1-Hydroxy-N1-succinylcadaverine + CoA (R13599, EC 2.3.1.-). Catalysed by hydroxycadaverine acyltransferase: QR97_06955.
4. N1-Hydroxy-N1-succinylcadaverine => Desferrioxamine G1. 3 N1-Hydroxy-N1-succinylcadaverine + ATP <=> Desferrioxamine G1 + Diphosphate + AMP + H2O (R13601, EC 6.3.2.-). Catalysed by desferrioxamine E synthetase: QR97_06960.
5. Desferrioxamine G1 => Desferrioxamine E. Desferrioxamine G1 + ATP <=> Desferrioxamine E + Diphosphate + AMP (R13602, EC 2.3.1.-). Catalysed by desferrioxamine E synthetase: QR97_06960.
6. From the product of step 2: N-Hydroxycadaverine => N-Hydroxy-N-acetylcadaverine. N-Hydroxycadaverine + Acetyl-CoA <=> N-Hydroxy-N-acetylcadaverine + CoA (R13600). Catalysed by hydroxycadaverine acyltransferase: QR97_06955.
7. N-Hydroxy-N-acetylcadaverine + N1-Hydroxy-N1-succinylcadaverine => Deferoxamine. Reaction R13603. No gene is listed for this step.

Further reactions
- O-Phospho-L-serine => N-[(2S)-2-Amino-2-carboxyethyl]-L-glutamate. O-Phospho-L-serine + L-Glutamate <=> N-[(2S)-2-Amino-2-carboxyethyl]-L-glutamate + Orthophosphate (R11705, EC 2.5.1.140). Catalysed by N-(2-amino-2-carboxyethyl)-L-glutamate synthase: QR97_20870, QR97_20965, QR97_23440.
- Links L-Aspartate 4-semialdehyde and L-2,4-Diaminobutanoate. L-Glutamate + L-Aspartate 4-semialdehyde <=> 2-Oxoglutarate + L-2,4-Diaminobutanoate (R06977, EC 2.6.1.76). Catalysed by diaminobutyrate-2-oxoglutarate transaminase: QR97_01025, QR97_25220.
- Links L-2,4-Diaminobutanoate and 1,3-Diaminopropane. L-2,4-Diaminobutanoate <=> 1,3-Diaminopropane + CO2 (R07650, EC 4.1.1.86). Catalysed by L-2,4-diaminobutyrate decarboxylase: QR97_06945, QR97_27375.

This pathway is Biosynthesis of various siderophores - Streptomyces sp. PBH53.
KEGG pathway stpb00975
Class: Metabolism > Biosynthesis of other secondary metabolites

Modules complete in this genome
- Deferoxamine biosynthesis, lysine => deferoxamine E/B (M01053)
